Phenylalanine, tyrosine and tryptophan biosynthesis in Blattabacterium sp. (Blattella germanica) str. Bge
Subsystem of KBase model GCF_000022605.2, a genome-scale metabolic model of Blattabacterium sp. (Blattella germanica) str. Bge. It holds 19 reactions and 15 genes.
The model file names no subsystems; reactions are grouped by the subsystem or pathway that their identifiers have in BiGG, VMH, KEGG or MetaCyc, so a group may be only a fragment of its pathway.

- ATP + Shikimate <=> ADP + H+ + 3-phosphoshikimate in the cytosol. ATP:shikimate 3-phosphotransferase (EC 2.7.1.71), encoded by BLBBGE_RS02125.
- Phosphoenolpyruvate + 3-phosphoshikimate <=> Phosphate + 5-O--1-Carboxyvinyl-3-phosphoshikimate in the cytosol. Phosphoenolpyruvate:3-phosphoshikimate 5-O-(1-carboxyvinyl)-transferase (EC 2.5.1.19), encoded by BLBBGE_RS02000.
- 5-O--1-Carboxyvinyl-3-phosphoshikimate => Phosphate + Chorismate in the cytosol. 5-O-(1-Carboxyvinyl)-3-phosphoshikimate phosphate-lyase (chorismate-forming) (EC 4.2.3.5), encoded by BLBBGE_RS00910.
- L-Glutamine + Chorismate => Pyruvate + L-Glutamate + H+ + Anthranilate in the cytosol. Chorismate pyruvate-lyase (amino-accepting) (EC 4.1.3.27), encoded by BLBBGE_RS02080.
- Anthranilate + PRPP => PPi + H+ + N-5-phosphoribosyl-anthranilate in the cytosol. N-(5-Phospho-D-ribosyl)anthranilate:pyrophosphate phosphoribosyl-transferase (EC 2.4.2.18), encoded by BLBBGE_RS02090.
- N-5-phosphoribosyl-anthranilate => 1-(2-carboxyphenylamino)-1-deoxyribulose 5-phosphate in the cytosol. N-(5-Phospho-beta-D-ribosyl)anthranilate ketol-isomerase (EC 5.3.1.24), no gene assigned.
- H+ + 1-(2-carboxyphenylamino)-1-deoxyribulose 5-phosphate => H2O + CO2 + Indoleglycerol phosphate in the cytosol. 1-(2-Carboxyphenylamino)-1-deoxy-D-ribulose-5-phosphate carboxy-lyase(cyclizing) (EC 4.1.1.48), encoded by BLBBGE_RS02095.
- Indoleglycerol phosphate <=> Glyceraldehyde3-phosphate + indol in the cytosol. (1S,2R)-1-C-(indol-3-yl)glycerol 3-phosphate D-glyceraldehyde-3-phosphate-lyase (EC 4.1.2.8, 4.2.1.20), encoded by BLBBGE_RS02100 and BLBBGE_RS02105.
- L-Serine + indol => H2O + L-Tryptophan in the cytosol. L-serine hydro-lyase (adding indole; L-tryptophan-forming) (EC 4.2.1.122, 4.2.1.20), encoded by BLBBGE_RS02100 and BLBBGE_RS02105.
- NH3 + Chorismate => H2O + Pyruvate + H+ + Anthranilate in the cytosol. chorismate pyruvate-lyase (amino-accepting; anthranilate-forming) (EC 4.1.3.27), encoded by BLBBGE_RS02080.
- Chorismate => Prephenate in the cytosol. Chorismate pyruvatemutase (EC 5.4.99.5), no gene assigned.
- NAD + Prephenate => NADH + CO2 + p-hydroxyphenylpyruvate in the cytosol. Prephenate:NAD+ oxidoreductase(decarboxylating) (EC 1.3.1.12), encoded by BLBBGE_RS01685.
- NADP + Prephenate => NADPH + CO2 + p-hydroxyphenylpyruvate in the cytosol. Prephenate:NADP+ oxidoreductase(decarboxylating) (EC 1.3.1.13), encoded by BLBBGE_RS01685.
- H+ + Prephenate => H2O + CO2 + Phenylpyruvate in the cytosol. prephenate hydro-lyase (decarboxylating; phenylpyruvate-forming) (EC 4.2.1.51, 4.2.1.91), encoded by BLBBGE_RS01675.
- Oxaloacetate + Pretyrosine <=> L-Aspartate + Prephenate in the cytosol. L-arogenate:2-oxoglutarate aminotransferase (EC 2.6.1.57, 2.6.1.78), encoded by BLBBGE_RS01680.
- NADP + Shikimate <=> NADPH + H+ + 3-Dehydroshikimate in the cytosol. Shikimate:NADP+ 3-oxidoreductase (EC 1.1.1.25, 1.1.1.282), encoded by BLBBGE_RS00705.
- H2O + Phosphoenolpyruvate + D-Erythrose4-phosphate => Phosphate + DAHP in the cytosol. Phosphoenolpyruvate:D-erythrose-4-phosphate C-(1-carboxyvinyl)transferase (phosphate hydrolysing, 2-carboxy-2-oxoethyl-forming) (EC 2.5.1.54, 4.1.2.15), encoded by BLBBGE_RS01690.
- DAHP => Phosphate + 5-Dehydroquinate in the cytosol. 2-Dehydro-3-deoxy-D-arabino-heptonate 7-phosphate phosphate-lyase (cyclyzing) (EC 4.2.3.4), encoded by BLBBGE_RS02440.
- 5-Dehydroquinate => H2O + 3-Dehydroshikimate in the cytosol. 3-Dehydroquinate hydro-lyase (EC 4.2.1.10), encoded by BLBBGE_RS00410.

Genes: BLBBGE_RS02100, BLBBGE_RS02105, BLBBGE_RS02125, BLBBGE_RS01685, BLBBGE_RS02440, BLBBGE_RS02080, BLBBGE_RS00705, BLBBGE_RS01675, BLBBGE_RS00910, BLBBGE_RS01680, BLBBGE_RS02090, BLBBGE_RS02000, BLBBGE_RS00410, BLBBGE_RS01690, BLBBGE_RS02095